Achromobacter xylosoxidans GCA_001275875.1 (cristalzucsd/Achromobacter_xylosoxidans): Citric Acid Cycle
Organism: Achromobacter xylosoxidans
11 reactions and 23 genes.
The model file names no subsystems; reactions are grouped by the subsystem or pathway that their identifiers have in BiGG, VMH, KEGG or MetaCyc, so a group may be only a fragment of its pathway.

reaction | equation | compartment | EC | gene rule | PMID
Fumarate reductase | Fumarate + 2-Demethylmenaquinol 8 => 2-Demethylmenaquinone 8 + Succinate | cytoplasm | 1.3.99.1 | G_KOQ47025__46__1 or G_KOQ40760__46__1 or G_KOQ40760__46__1 | -
Succinyl-CoA synthetase (ADP-forming) | ATP + Succinate + CoA <=> ADP + Phosphate + Succinyl-CoA | cytoplasm | 6.2.1.5 | G_KOQ41618__46__1 and G_KOQ41617__46__1 | -
Fumarase | Fumarate + H2O <=> L-Malate | cytoplasm | 4.2.1.2 | G_KOQ44400__46__1 or G_KOQ44400__46__1 or G_KOQ44400__46__1 | -
Malate dehydrogenase | NAD+ + L-Malate <=> H+ + Oxaloacetate + NADH | cytoplasm | 1.1.1.37, 1.1.1.299 | G_KOQ43144__46__1 or G_KOQ43631__46__1 or G_KOQ42625__46__1 or G_KOQ41555__46__1 | -
Citrate synthase | Acetyl-CoA + H2O + Oxaloacetate => H+ + Citrate + CoA | cytoplasm | 2.3.3.16, 2.3.3.1, 2.3.3.3 | G_KOQ43637__46__1 | -
Aconitase (half-reaction A, Citrate hydro-lyase) | Citrate <=> H2O + Cis-Aconitate | cytoplasm | 4.2.1.3 | G_KOQ45003__46__1 or G_KOQ38629__46__1 or G_KOQ44147__46__1 | -
Aconitase (half-reaction B, Isocitrate hydro-lyase) | H2O + Cis-Aconitate <=> Isocitrate | cytoplasm | 4.2.1.3 | G_KOQ45003__46__1 or G_KOQ38629__46__1 or G_KOQ44147__46__1 | -
Isocitrate dehydrogenase (NADP) | NADP+ + Isocitrate <=> 2-Oxoglutarate + NADPH + CO2 | cytoplasm | 1.1.1.42 | G_KOQ36546__46__1 or G_KOQ42287__46__1 | -
2-Oxogluterate dehydrogenase | 2-Oxoglutarate + NAD+ + CoA => NADH + CO2 + Succinyl-CoA | cytoplasm | 1.2.1.52, 2.3.1.61, 1.8.1.4, 1.2.4.2 | G_KOQ43647__46__1 or G_KOQ43471__46__1 or (G_KOQ43470__46__1 and G_KOQ35298__46__1 and G_KOQ37297__46__1 and G_KOQ38248__46__1 and G_KOQ42923__46__1) | -
Malate oxidase | O2 + L-Malate => Hydrogen peroxide + Oxaloacetate | cytoplasm | 1.1.5.4 | G_KOQ35924__46__1 | -
Malate dehydrogenase (ubiquinone 8 as acceptor) | L-Malate + Ubiquinone-8 => Ubiquinol-8 + Oxaloacetate | cytoplasm | - | G_KOQ35924__46__1 | -